Peptidoglycan biosynthesis - Chlamydia trachomatis G/9768
KEGG pathway ctw00550
Organism: Chlamydia trachomatis G/9768 (Prokaryotes > Bacteria > Chlamydiota > Chlamydia)
Genes are placed on KEGG's reference pathway by orthology. The organism may not use every step.
Class: Metabolism > Glycan biosynthesis and metabolism

Peptidoglycan is a macromolecule made of long aminosugar strands cross-linked by short peptides. It forms the cell wall in bacteria surrounding the cytoplasmic membrane. The glycan strands are typically comprised of repeating N-acetylglucosamine (GlcNAc) and N-acetylmuramic acid (MurNAc) disaccharides. Each MurNAc is linked to a peptide of three to five amino acid residues. Disaccharide subunits are first assembled on the cytoplasmic side of the bacterial membrane on a polyisoprenoid anchor (lipid I and II). Polymerization of disaccharide subunits by transglycosylases and cross-linking of glycan strands by transpeptidases occur on the other side of the membrane. Bacterial cell wall biosynthesis inhibitors form a major class of antibiotics.

## Reactions
UDP-N-acetyl-alpha-D-glucosamine => UDP-N-acetyl-3-(1-carboxyvinyl)-D-glucosamine. Phosphoenolpyruvate + UDP-N-acetyl-alpha-D-glucosamine <=> UDP-N-acetyl-3-(1-carboxyvinyl)-D-glucosamine + Orthophosphate (R00660, EC 2.5.1.7). Catalysed by UDP-N-acetylglucosamine 1-carboxyvinyltransferase: G9768_02375.
UDP-N-acetyl-3-(1-carboxyvinyl)-D-glucosamine => UDP-N-acetylmuramate. UDP-N-acetylmuramate + NAD+ <=> UDP-N-acetyl-3-(1-carboxyvinyl)-D-glucosamine + NADH + H+ (R03191, EC 1.3.1.98). Catalysed by UDP-N-acetylmuramate dehydrogenase: murB (G9768_04415).
UDP-N-acetylmuramoyl-L-alanine => UDP-N-acetylmuramoyl-L-alanyl-D-glutamate. ATP + UDP-N-acetylmuramoyl-L-alanine + D-Glutamate <=> ADP + Orthophosphate + UDP-N-acetylmuramoyl-L-alanyl-D-glutamate (R02783, EC 6.3.2.9). Catalysed by UDP-N-acetylmuramoylalanine--D-glutamate ligase: murD (G9768_04020).
UDP-N-acetylmuramoyl-L-alanyl-gamma-D-glutamyl-L-lysine + D-Alanyl-D-alanine => UDPMurNAc(oyl-L-Ala-D-gamma-Glu-L-Lys-D-Ala-D-Ala). ATP + UDP-N-acetylmuramoyl-L-alanyl-gamma-D-glutamyl-L-lysine + D-Alanyl-D-alanine <=> ADP + Orthophosphate + UDPMurNAc(oyl-L-Ala-D-gamma-Glu-L-Lys-D-Ala-D-Ala) (R04573, EC 6.3.2.10). Catalysed by UDP-N-acetylmuramoyl-tripeptide--D-alanyl-D-alanine ligase: G9768_04010.
UDPMurNAc(oyl-L-Ala-D-gamma-Glu-L-Lys-D-Ala-D-Ala) + di-trans,poly-cis-Undecaprenyl phosphate => MurAc(oyl-L-Ala-D-gamma-Glu-L-Lys-D-Ala-D-Ala)-diphospho-undecaprenol. UDPMurNAc(oyl-L-Ala-D-gamma-Glu-L-Lys-D-Ala-D-Ala) + di-trans,poly-cis-Undecaprenyl phosphate <=> UMP + MurAc(oyl-L-Ala-D-gamma-Glu-L-Lys-D-Ala-D-Ala)-diphospho-undecaprenol (R05629, EC 2.7.8.13). Catalysed by phospho-N-acetylmuramoyl-pentapeptide-transferase: mraY (G9768_04015).
MurAc(oyl-L-Ala-D-gamma-Glu-L-Lys-D-Ala-D-Ala)-diphospho-undecaprenol => Undecaprenyl-diphospho-N-acetylmuramoyl-(N-acetylglucosamine)-L-alanyl-gamma-D-glutamyl-L-lysyl-D-alanyl-D-alanine. MurAc(oyl-L-Ala-D-gamma-Glu-L-Lys-D-Ala-D-Ala)-diphospho-undecaprenol + UDP-N-acetyl-alpha-D-glucosamine <=> Undecaprenyl-diphospho-N-acetylmuramoyl-(N-acetylglucosamine)-L-alanyl-gamma-D-glutamyl-L-lysyl-D-alanyl-D-alanine + UDP (R05662, EC 2.4.1.227). Catalysed by UDP-N-acetylglucosamine--N-acetylmuramyl-(pentapeptide) pyrophosphoryl-undecaprenol N-acetylglucosamine transferase: murG (G9768_04035).
UDP-N-acetylmuramoyl-L-alanyl-D-glutamate => UDP-N-acetylmuramoyl-L-alanyl-gamma-D-glutamyl-meso-2,6-diaminopimelate. ATP + UDP-N-acetylmuramoyl-L-alanyl-D-glutamate + meso-2,6-Diaminoheptanedioate <=> ADP + Orthophosphate + UDP-N-acetylmuramoyl-L-alanyl-gamma-D-glutamyl-meso-2,6-diaminopimelate (R02788, EC 6.3.2.13). Catalysed by UDP-N-acetylmuramoyl-L-alanyl-D-glutamate--2,6-diaminopimelate ligase: murE (G9768_01380).
UDP-N-acetylmuramoyl-L-alanyl-gamma-D-glutamyl-meso-2,6-diaminopimelate + D-Alanyl-D-alanine => UDP-N-acetylmuramoyl-L-alanyl-D-glutamyl-6-carboxy-L-lysyl-D-alanyl-D-alanine. ATP + UDP-N-acetylmuramoyl-L-alanyl-gamma-D-glutamyl-meso-2,6-diaminopimelate + D-Alanyl-D-alanine <=> ADP + Orthophosphate + UDP-N-acetylmuramoyl-L-alanyl-D-glutamyl-6-carboxy-L-lysyl-D-alanyl-D-alanine (R04617, EC 6.3.2.10). Catalysed by UDP-N-acetylmuramoyl-tripeptide--D-alanyl-D-alanine ligase: G9768_04010.
UDP-N-acetylmuramoyl-L-alanyl-D-glutamyl-6-carboxy-L-lysyl-D-alanyl-D-alanine + di-trans,poly-cis-Undecaprenyl phosphate => Undecaprenyl-diphospho-N-acetylmuramoyl-L-alanyl-D-glutamyl-meso-2,6-diaminopimeloyl-D-alanyl-D-alanine. UDP-N-acetylmuramoyl-L-alanyl-D-glutamyl-6-carboxy-L-lysyl-D-alanyl-D-alanine + di-trans,poly-cis-Undecaprenyl phosphate <=> UMP + Undecaprenyl-diphospho-N-acetylmuramoyl-L-alanyl-D-glutamyl-meso-2,6-diaminopimeloyl-D-alanyl-D-alanine (R05630, EC 2.7.8.13). Catalysed by phospho-N-acetylmuramoyl-pentapeptide-transferase: mraY.
Undecaprenyl-diphospho-N-acetylmuramoyl-L-alanyl-D-glutamyl-meso-2,6-diaminopimeloyl-D-alanyl-D-alanine => Undecaprenyl-diphospho-N-acetylmuramoyl-(N-acetylglucosamine)-L-alanyl-D-glutamyl-meso-2,6-diaminopimeloyl-D-alanyl-D-alanine. Undecaprenyl-diphospho-N-acetylmuramoyl-L-alanyl-D-glutamyl-meso-2,6-diaminopimeloyl-D-alanyl-D-alanine + UDP-N-acetyl-alpha-D-glucosamine <=> Undecaprenyl-diphospho-N-acetylmuramoyl-(N-acetylglucosamine)-L-alanyl-D-glutamyl-meso-2,6-diaminopimeloyl-D-alanyl-D-alanine + UDP (R05032, EC 2.4.1.227). Catalysed by UDP-N-acetylglucosamine--N-acetylmuramyl-(pentapeptide) pyrophosphoryl-undecaprenol N-acetylglucosamine transferase: murG.
UDP-N-acetyl-3-(1-carboxyvinyl)-D-glucosamine => UDP-N-acetylmuramate. UDP-N-acetylmuramate + NADP+ <=> UDP-N-acetyl-3-(1-carboxyvinyl)-D-glucosamine + NADPH + H+ (R03192, EC 1.3.1.98). Catalysed by UDP-N-acetylmuramate dehydrogenase: murB.
D-Alanine <=> D-Alanyl-D-alanine. ATP + 2 D-Alanine <=> ADP + Orthophosphate + D-Alanyl-D-alanine (R01150, EC 6.3.2.4). Catalysed by D-alanine-D-alanine ligase: G9768_04040.
trans,trans-Farnesyl diphosphate => di-trans,poly-cis-Undecaprenyl diphosphate. trans,trans-Farnesyl diphosphate + 8 Isopentenyl diphosphate <=> di-trans,poly-cis-Undecaprenyl diphosphate + 8 Diphosphate (R06447, EC 2.5.1.31). Catalysed by undecaprenyl diphosphate synthase: G9768_02345.

## Other genes on the map
G9768_04030: Cell division protein [K03588; EC 2.4.99.28]
G9768_03845: cell cycle protein [K05837; EC 2.4.99.28]
G9768_01385: penicillin-binding protein [K03587; EC 3.4.16.4]
G9768_02885: D-alanyl-D-alanine carboxypeptidase [K07258; EC 3.4.16.4]
